# Phosphotransferase system (PTS) - Neisseria gonorrhoeae FA 1090
KEGG pathway ngo02060
Organism: Neisseria gonorrhoeae FA 1090 (Prokaryotes > Bacteria > Betaproteobacteria > Neisseria)
Derived from the reference map by orthology, which does not show that the pathway is active here.
Class: Environmental Information Processing > Membrane transport

The phosphoenolpyruvate (PEP)-dependent phosphotransferase system (PTS) is a major mechanism used by bacteria for uptake of carbohydrates, particularly hexoses, hexitols, and disaccharides, where the source of energy is from PEP. The PTS consists of two general components, enzyme I (EI) and histidine phosphocarrier protein (HPr), and of membrane-bound sugar specific permeases (enzymes II). Each enzyme II (EII) complex consists of one or two hydrophobic integral membrane domains (domains C and D) and two hydrophilic domains (domains A and B). EII complexes may exist as distinct proteins or as a single multidomain protein. The PTS catalyzes the uptake of carbohydrates and their conversion into their respective phosphoesters during transport. There are four successive phosphoryl transfers in the PTS. Initial autophosphorylation of EI, using PEP as a substrate, is followed by transfer of the phosphoryl group from EI to HPr. EIIA catalyzes the self-phosphoryl transfer from HPr after which the phosphoryl group is transferred to histidine or cysteine residues of EIIB. The sugar is transported through the membrane-bound EIIC and is phosphorylated by the appropriate sugar-specific EIIB.

Interactions and regulation (reference wiring, genes placed by orthology):
* NGO_2038 [ptsI] activates NGO_2037 [ptsH] by phosphorylation.
* NGO_2037 [ptsH] activates NGO_2036 [manXa] by phosphorylation.
* NGO_2036 [manXa] is linked to D-Mannose 6-phosphate (relation type not given).
* D-Mannose is linked to NGO_2036 [manXa] (relation type not given).
* Nitrogen is linked to NGO_0313 [ptsN] (relation type not given).

Genes:
* NGO_2038: phosphoenolpyruvate-protein phosphotransferase [K08483; EC 2.7.3.9]
* NGO_2037: phosphocarrier protein HPr [K02784]
* NGO_2036: PTS mannose transporter subunit IIA [K02793; EC 2.7.1.191]
* NGO_0313: PTS sugar transporter subunit IIA [K02806; EC 2.7.1.-]

Compounds on the reference map, across all species:
Pyruvate; D-Glucose; Ascorbate; Phosphoenolpyruvate; Sucrose; D-Glucose 6-phosphate; D-Fructose; D-Galactose; N-Acetyl-D-glucosamine; D-Mannose; Cellobiose; Maltose; Lactose; D-Mannose 6-phosphate; D-Glucosamine; D-Glucosamine 6-phosphate; N-Acetyl-D-glucosamine 6-phosphate; Mannitol; D-Mannitol 1-phosphate; alpha,alpha'-Trehalose 6-phosphate; Nitrogen; D-Sorbitol; alpha,alpha-Trehalose; D-Fructose 1-phosphate; Sorbitol 6-phosphate; D-Galactose 6-phosphate; N-Acetyl-D-galactosamine; Salicin; Sorbose; Chitobiose; Galactitol; D-Glucoside; D-Galactosamine; N-Acetylmuramate; Sorbose 1-phosphate; Maltose 6'-phosphate; 2-Amino-2-deoxy-D-gluconate; 6-Phospho-beta-D-glucosyl-(1,4)-D-glucose; Lactose 6'-phosphate; Arbutin; Arbutin 6-phosphate; Salicin 6-phosphate; Galactitol 1-phosphate; N-Acetyl-D-galactosamine 6-phosphate; D-Galactosamine 6-phosphate; 2-O-(alpha-D-Mannosyl)-D-glycerate; L-Ascorbate 6-phosphate; Fructoselysine; Fructoselysine 6-phosphate; Sucrose 6-phosphate; N-Acetylmuramic acid 6-phosphate; 2-O-(6-Phospho-alpha-mannosyl)-D-glycerate; D-Glucosaminate-6-phosphate; Glucoselysine; Glucoselysine-6-phosphate; N,N'-Diacetylchitobiose 6'-phosphate
